A KEGG organism pathway
Organism: Brevundimonas sp. DS20 (Prokaryotes > Bacteria > Alphaproteobacteria > Brevundimonas)
Projected from a reference pathway through KEGG orthologs, so not all of it need apply to this organism.

## Reactions
- Ammonia => L-Glutamine. ATP + L-Glutamate + Ammonia <=> ADP + Orthophosphate + L-Glutamine (R00253, EC 6.3.1.2). Catalysed by glutamine synthetase: glnA (JL11_11455).
- L-Glutamate <=> Ammonia. L-Glutamate + NAD+ + H2O <=> 2-Oxoglutarate + Ammonia + NADH + H+ (R00243, EC 1.4.1.2). Catalysed by glutamate dehydrogenase: JL11_03300.
- L-Glutamate <=> Ammonia. L-Glutamate + NADP+ + H2O <=> 2-Oxoglutarate + Ammonia + NADPH + H+ (R00248, EC 1.4.1.13). Catalysed by glutamate synthase (NADPH) large chain: JL11_16600; glutamate synthase (NADPH) small chain: JL11_16595.
- L-Glutamine => L-Glutamate. 2 L-Glutamate + NADP+ <=> L-Glutamine + 2-Oxoglutarate + NADPH + H+ (R00114, EC 1.4.1.13). Catalysed by glutamate synthase (NADPH) large chain: JL11_16600; glutamate synthase (NADPH) small chain: JL11_16595.
- CO2 => HCO3-. HCO3- + H+ <=> CO2 + H2O (R10092, EC 4.2.1.1). Catalysed by carbonic anhydrase: JL11_06555.
- 2-Nitropropane => Nitrite. Ethylnitronate + Oxygen + Reduced FMN <=> Acetaldehyde + Nitrite + FMN + H2O (R00025, EC 1.13.12.16). Catalysed by nitronate monooxygenase: JL11_10305, JL11_13815.

This pathway is Nitrogen metabolism - Brevundimonas sp. DS20.
KEGG pathway brd00910
Class: Metabolism > Energy metabolism

The biological process of the nitrogen cycle is a complex interplay among different microorganisms catalyzing different reactions, where nitrogen is found in various oxidation states ranging from +5 in nitrate to -3 in ammonia. The core nitrogen cycle involves four reduction pathways and two oxidation pathways. Nitrogen fixation is the process of reducing atmospheric molecular nitrogen to ammonia, a biologically useful reduced form incorporated into amino acids and other vital compounds. The ability of fixing atmospheric nitrogen by the nitrogenase enzyme complex is present in restricted prokaryotes (diazotrophs). The other reduction pathways are assimilatory nitrate reduction and dissimilatory nitrate reduction both for conversion to ammonia, and denitrification. Denitrification is a respiration in which nitrate or nitrite is reduced as a terminal electron acceptor under low oxygen or anoxic conditions, producing gaseous nitrogen compounds (N2, NO and N2O) to the atmosphere. The two oxidation pathways are nitrification and anaerobic ammonium oxidation (anammox). Nitrification is the oxidation of ammonia (NH3) with oxygen into nitrite followed by the oxidation of nitrite into nitrate. The first step is performed by ammonia-oxidizing microorganisms (e.g., Nitrosomonas and Nitrosococcus) and the second step by nitrite-oxidizing microorganisms (e.g., Nitrobacter). Anammox is a biochemical process of oxidizing ammonium (NH4+) into dinitrogen gas (N2) using nitrite as an electron acceptor. It occurs in the anammoxosome, a membrane bound compartment inside the cytoplasm, of anammox bacteria (e.g., Planctomycetes).
